CBE_2026 (Harry-Pollitt/cbe_draft_gem): Secondary transporters
Organism: an organism or community that the file does not name
5 reactions and 3 genes.
The model file names no subsystems; reactions are grouped by the subsystem or pathway that their identifiers have in BiGG, VMH, KEGG or MetaCyc, so a group may be only a fragment of its pathway.

1. CELBt2
   Cellobiose [extracellular space] + H+ [extracellular space] → Cellobiose [cytosol] + H+ [cytosol]
   Genes: LKBDOH_02807

2. GALt2_3
   Beta D-Galactose [extracellular space] + H+ [extracellular space] → Beta D-Galactose [cytosol] + H+ [cytosol]
   Genes: LKBDOH_02807

3. GLCAt2
   Alpha D-glucose [extracellular space] + H+ [extracellular space] → Alpha D-glucose [cytosol] + H+ [cytosol]
   Genes: LKBDOH_02807

4. MALt3r
   H+ [extracellular space] + L-Malate [cytosol] → H+ [cytosol] + L-Malate [extracellular space]
   Genes: LKBDOH_01283

5. D sorbitol transport in via proton symport
   H+ [extracellular space] + D-Sorbitol [extracellular space] → H+ [cytosol] + D-Sorbitol [cytosol]
   Genes: LKBDOH_02807 or LKBDOH_03277

Genes: LKBDOH_02807, LKBDOH_01283, LKBDOH_03277